BT (cumbof/muODE), a genome-scale metabolic model of an organism or community that the file does not name: subsystems with one or two reactions (part 1 of 3)

- H+ + 2 Glyoxalate => CO2 + Tartronate semialdehyde in the cytosol. glyoxylate carboxy-lyase (dimerizing; tartronate-semialdehyde-forming) (EC 4.1.1.47), encoded by CP092641_1_4827.
- ATP + Glycerate => H+ + ADP + 2-Phospho-D-glycerate in the cytosol. ATP:(R)-glycerate 2-phosphotransferase (EC 2.7.1.165), encoded by CP092641_1_4171.
Subsystem: glycolate and glyoxylate degradation I

- Pyruvate + H+ + TPP => CO2 + 2-Hydroxyethyl-ThPP in the cytosol. pyruvate:thiamin diphosphate acetaldehydetransferase (decarboxylating) (EC 2.2.1.6), encoded by CP092641_1_4827.
- H+ + 4MOP => CO2 + 3-Methylbutanal in the cytosol. 4-Methyl-2-oxopentanoate decarboxylase (EC 4.1.1.72), no gene assigned.
Subsystem: pyruvate fermentation to acetoin III

- H2O + ATP => H+ + ADP + Phosphate in the cytosol. ATP phosphohydrolase (protein-secreting) (EC 7.1.2.2), encoded by CP092641_1_3435 or CP092641_1_4031 or CP092641_1_2827 or CP092641_1_3521 or CP092641_1_4023.
- H+ [cytosol] + ADP [cytosol] + Phosphate [cytosol] + 4 Na+ [extracellular space] => H2O [cytosol] + ATP [cytosol] + 4 Na+ [cytosol]. Na+ F1FO ATP synthase (EC 7.2.2.1), encoded by CP092641_1_3435 or CP092641_1_4031.
Subsystem: NA-F0F1ATPSYN

- H2O + ATP => H+ + ADP + Phosphate in the cytosol. ATP phosphohydrolase (protein-secreting) (EC 7.1.2.2), encoded by CP092641_1_3435 or CP092641_1_4031 or CP092641_1_2827 or CP092641_1_3521 or CP092641_1_4023.
- H2O [cytosol] + ATP [cytosol] + Phosphate [extracellular space] => H+ [cytosol] + ADP [cytosol] + 2 Phosphate [cytosol]. phosphate-transporting ATPase (EC 7.3.2.1), encoded by CP092641_1_2168 or CP092641_1_4053.
Subsystem: PI-ABC-TRANS

- H2O + ATP => H+ + ADP + Phosphate in the cytosol. ATP phosphohydrolase (protein-secreting) (EC 7.1.2.2), encoded by CP092641_1_3435 or CP092641_1_4031 or CP092641_1_2827 or CP092641_1_3521 or CP092641_1_4023.
- H2O [cytosol] + ATP [cytosol] + Arsenite [cytosol] => H+ [cytosol] + ADP [cytosol] + Phosphate [cytosol] + Arsenite [extracellular space]. arsenite efflux via ATP hydrolysis (periplasm) (EC 7.3.2.7), encoded by CP092641_1_2827 or CP092641_1_3521.
Subsystem: arsenate detoxification III (mycothiol)

- H2O + ATP => H+ + ADP + Phosphate in the cytosol. ATP phosphohydrolase (protein-secreting) (EC 7.1.2.2), encoded by CP092641_1_3435 or CP092641_1_4031 or CP092641_1_2827 or CP092641_1_3521 or CP092641_1_4023.
- H2O [cytosol] + ATP [cytosol] + Arsenite [cytosol] => H+ [cytosol] + ADP [cytosol] + Phosphate [cytosol] + Arsenite [extracellular space]. arsenite efflux via ATP hydrolysis (periplasm) (EC 7.3.2.7), encoded by CP092641_1_2827 or CP092641_1_3521.
Subsystem: arsenate detoxification II

- H2O + ATP => H+ + ADP + Phosphate in the cytosol. ATP phosphohydrolase (protein-secreting) (EC 7.1.2.2), encoded by CP092641_1_3435 or CP092641_1_4031 or CP092641_1_2827 or CP092641_1_3521 or CP092641_1_4023.
- H2O [cytosol] + ATP [cytosol] + Molybdate [extracellular space] => H+ [cytosol] + ADP [cytosol] + Phosphate [cytosol] + Molybdate [cytosol]. ATP phosphohydrolase (molybdate-importing) (EC 3.6.3.29, 3.A.1.8.-), no gene assigned.
Subsystem: molybdenum cofactor biosynthesis

- H2O + ATP => H+ + ADP + Phosphate in the cytosol. ATP phosphohydrolase (protein-secreting) (EC 7.1.2.2), encoded by CP092641_1_3435 or CP092641_1_4031 or CP092641_1_2827 or CP092641_1_3521 or CP092641_1_4023.
- H2O [cytosol] + ATP [cytosol] + Arsenite [cytosol] => H+ [cytosol] + ADP [cytosol] + Phosphate [cytosol] + Arsenite [extracellular space]. arsenite efflux via ATP hydrolysis (periplasm) (EC 7.3.2.7), encoded by CP092641_1_2827 or CP092641_1_3521.
Subsystem: roxarsone degradation I

- H2O + ATP => H+ + ADP + Phosphate in the cytosol. ATP phosphohydrolase (protein-secreting) (EC 7.1.2.2), encoded by CP092641_1_3435 or CP092641_1_4031 or CP092641_1_2827 or CP092641_1_3521 or CP092641_1_4023.
Subsystem: PWY-8421

- H2O + ATP => H+ + ADP + Phosphate in the cytosol. ATP phosphohydrolase (protein-secreting) (EC 7.1.2.2), encoded by CP092641_1_3435 or CP092641_1_4031 or CP092641_1_2827 or CP092641_1_3521 or CP092641_1_4023.
Subsystem: PWY-8422

- H2O + ATP => H+ + ADP + Phosphate in the cytosol. ATP phosphohydrolase (protein-secreting) (EC 7.1.2.2), encoded by CP092641_1_3435 or CP092641_1_4031 or CP092641_1_2827 or CP092641_1_3521 or CP092641_1_4023.
Subsystem: PWY-8423

- H2O + ATP => H+ + ADP + Phosphate in the cytosol. ATP phosphohydrolase (protein-secreting) (EC 7.1.2.2), encoded by CP092641_1_3435 or CP092641_1_4031 or CP092641_1_2827 or CP092641_1_3521 or CP092641_1_4023.
Subsystem: PWY2B4Q-9

- NAD + 2 GSH <=> H+ + NADH + Oxidized glutathione in the cytosol. glutathione:NAD+ oxidoreductase (EC 1.8.1.7), encoded by CP092641_1_1064 or CP092641_1_3020 or CP092641_1_4277.
- 2 GSH + NADP <=> H+ + Oxidized glutathione + NADPH in the cytosol. glutathione:NADP+ oxidoreductase (EC 1.8.1.7), encoded by CP092641_1_1064 or CP092641_1_3020 or CP092641_1_4277.
Subsystem: glutathione-peroxide redox reactions

- H+ + NADPH + 2-Oxoglutarate + L-Glutamine => NADP + 2 L-Glutamate in the cytosol. L-Glutamate:NADP+ oxidoreductase (transaminating) (EC 1.4.1.13), encoded by (CP092641_1_2217 or CP092641_1_3259) and CP092641_1_3260.
- H2O + NADP + L-Glutamate <=> H+ + NADPH + 2-Oxoglutarate + NH3 in the cytosol. L-Glutamate:NADP+ oxidoreductase (deaminating) (EC 1.4.1.3, 1.4.1.4), encoded by ((CP092641_1_2217 or CP092641_1_3259) and CP092641_1_3260) or CP092641_1_4712 or CP092641_1_4715.
Subsystem: L-glutamine degradation II

- H+ + H2CO3 <=> CO2 + H2O in the cytosol. carbonate hydro-lyase (carbon-dioxide-forming) (EC 4.2.1.1), encoded by CP092641_1_1957 and (CP092641_1_1958 or CP092641_1_1959 or CP092641_1_1963) and CP092641_1_1964.
Subsystem: cyanate degradation

- H+ + H2CO3 <=> CO2 + H2O in the cytosol. carbonate hydro-lyase (carbon-dioxide-forming) (EC 4.2.1.1), encoded by CP092641_1_1957 and (CP092641_1_1958 or CP092641_1_1959 or CP092641_1_1963) and CP092641_1_1964.
Subsystem: H2CO3-ANHYDRASE

- H+ + H2CO3 <=> CO2 + H2O in the cytosol. carbonate hydro-lyase (carbon-dioxide-forming) (EC 4.2.1.1), encoded by CP092641_1_1957 and (CP092641_1_1958 or CP092641_1_1959 or CP092641_1_1963) and CP092641_1_1964.
Subsystem: CO2 fixation into oxaloacetate (anaplerotic)

- ATP + Nicotinamide ribonucleotide <=> NAD + PPi in the cytosol. ATP:nicotinamide-nucleotide adenylyltransferase (EC 2.7.7.18), encoded by CP092641_1_4757.
- ATP + Nicotinate ribonucleotide <=> PPi + Deamido-NAD in the cytosol. ATP:nicotinamide-nucleotide adenylyltransferase (EC 2.7.7.18), encoded by CP092641_1_4757.
Subsystem: NAD biosynthesis III (from nicotinamide)

- ATP + Nicotinamide ribonucleotide <=> NAD + PPi in the cytosol. ATP:nicotinamide-nucleotide adenylyltransferase (EC 2.7.7.18), encoded by CP092641_1_4757.
- ATP + Nicotinate ribonucleotide <=> PPi + Deamido-NAD in the cytosol. ATP:nicotinamide-nucleotide adenylyltransferase (EC 2.7.7.18), encoded by CP092641_1_4757.
Subsystem: NAD salvage pathway IV (from nicotinamide riboside)

- CO2 + H2O + 2 ATP + NH3 => 3 H+ + 2 ADP + Phosphate + Carbamoylphosphate in the cytosol. Carbon-dioxide:ammonia ligase (ADP-forming,carbamate-phosphorylating) (EC 6.3.4.16), encoded by CP092641_1_1762 or CP092641_1_3264.
Subsystem: guadinomine B biosynthesis

- H2O + ATP + L-Methionine => H+ + Phosphate + PPi + S-Adenosyl-L-methionine in the cytosol. ATP:L-methionine S-adenosyltransferase (EC 2.5.1.6), encoded by CP092641_1_1098.
- H2O + ATP + Selenomethionine => H+ + Phosphate + PPi + Se-Adenosylselenomethionine in the cytosol. ATP:L-selenomethione S-adenosyltransferase (EC 2.5.1.6), encoded by CP092641_1_1098.
Subsystem: S-adenosyl-L-methionine biosynthesis

- NAD + L-Malate => CO2 + Pyruvate + NADH in the cytosol. (S)-malate:NAD+ oxidoreductase (decarboxylating) (EC 1.1.1.38), encoded by CP092641_1_4710.
- H+ + Oxaloacetate => CO2 + Pyruvate in the cytosol. oxaloacetate carboxy-lyase (pyruvate-forming) (EC 1.1.1.40), encoded by CP092641_1_4428 or CP092641_1_4435 or CP092641_1_4710.
Subsystem: L-carnitine degradation III

- NAD + L-Malate => CO2 + Pyruvate + NADH in the cytosol. (S)-malate:NAD+ oxidoreductase (decarboxylating) (EC 1.1.1.38), encoded by CP092641_1_4710.
- H+ + Oxaloacetate => CO2 + Pyruvate in the cytosol. oxaloacetate carboxy-lyase (pyruvate-forming) (EC 1.1.1.40), encoded by CP092641_1_4428 or CP092641_1_4435 or CP092641_1_4710.
Subsystem: L-malate degradation II

- ATP + CoA + Acetate <=> ADP + Phosphate + Acetyl-CoA in the cytosol. Acetate:CoA ligase (ADP-forming) (EC 6.2.1.13), encoded by CP092641_1_788.
- ATP + CoA + Propionate <=> ADP + Phosphate + Propionyl-CoA in the cytosol. Propanoate:CoA ligase (ADP-forming) (EC 6.2.1.13), encoded by CP092641_1_788.
Subsystem: acetate and ATP formation from acetyl-CoA II

- Phosphate + Acetyl-CoA <=> CoA + Acetylphosphate in the cytosol. acetyl-CoA:phosphate acetyltransferase (EC 2.3.1.8), encoded by CP092641_1_1579.
- Phosphate + Sulfoacetaldehyde => Acetylphosphate + Sulfite in the cytosol. acetyl-phosphate:sulfite S-acetyltransferase (acyl-phosphate hydrolysing, 2-oxoethyl-forming) (EC 2.3.3.15), encoded by CP092641_1_4827.
Subsystem: sulfoacetaldehyde degradation I

- Phosphate + Acetyl-CoA <=> CoA + Acetylphosphate in the cytosol. acetyl-CoA:phosphate acetyltransferase (EC 2.3.1.8), encoded by CP092641_1_1579.
- Phosphate + Sulfoacetaldehyde => Acetylphosphate + Sulfite in the cytosol. acetyl-phosphate:sulfite S-acetyltransferase (acyl-phosphate hydrolysing, 2-oxoethyl-forming) (EC 2.3.3.15), encoded by CP092641_1_4827.
Subsystem: sulfolactate degradation II

- H2O + NAD + L-Glutamate <=> H+ + NADH + 2-Oxoglutarate + NH3 in the cytosol. L-Glutamate:NAD+ oxidoreductase (deaminating) (EC 1.4.1.3), encoded by CP092641_1_4712 or CP092641_1_4715.
Subsystem: L-glutamate degradation I

- H2O + NAD + L-Glutamate <=> H+ + NADH + 2-Oxoglutarate + NH3 in the cytosol. L-Glutamate:NAD+ oxidoreductase (deaminating) (EC 1.4.1.3), encoded by CP092641_1_4712 or CP092641_1_4715.
- H2O + NADP + L-Glutamate <=> H+ + NADPH + 2-Oxoglutarate + NH3 in the cytosol. L-Glutamate:NADP+ oxidoreductase (deaminating) (EC 1.4.1.3, 1.4.1.4), encoded by ((CP092641_1_2217 or CP092641_1_3259) and CP092641_1_3260) or CP092641_1_4712 or CP092641_1_4715.
Subsystem: L-glutamate biosynthesis II

- H2O + NAD + L-Glutamate <=> H+ + NADH + 2-Oxoglutarate + NH3 in the cytosol. L-Glutamate:NAD+ oxidoreductase (deaminating) (EC 1.4.1.3), encoded by CP092641_1_4712 or CP092641_1_4715.
- 2 NADH + 2 Oxidizedferredoxin + Crotonyl-CoA => 2 NAD + Butyryl-CoA + 2 Reducedferredoxin in the cytosol. Butyryl-CoA dehydrogenase (Etf complex) (EC 1.3.1.109), encoded by CP092641_1_4548.
Subsystem: L-glutamate degradation V (via hydroxyglutarate)

- H2O + NAD + L-Glutamate <=> H+ + NADH + 2-Oxoglutarate + NH3 in the cytosol. L-Glutamate:NAD+ oxidoreductase (deaminating) (EC 1.4.1.3), encoded by CP092641_1_4712 or CP092641_1_4715.
- 2 NADH + 2 Oxidizedferredoxin + Crotonyl-CoA => 2 NAD + Butyryl-CoA + 2 Reducedferredoxin in the cytosol. Butyryl-CoA dehydrogenase (Etf complex) (EC 1.3.1.109), encoded by CP092641_1_4548.
Subsystem: 4-aminobutanoate degradation V

- H2O + NAD + L-Glutamate <=> H+ + NADH + 2-Oxoglutarate + NH3 in the cytosol. L-Glutamate:NAD+ oxidoreductase (deaminating) (EC 1.4.1.3), encoded by CP092641_1_4712 or CP092641_1_4715.
- H2O + NADP + L-Glutamate <=> H+ + NADPH + 2-Oxoglutarate + NH3 in the cytosol. L-Glutamate:NADP+ oxidoreductase (deaminating) (EC 1.4.1.3, 1.4.1.4), encoded by ((CP092641_1_2217 or CP092641_1_3259) and CP092641_1_3260) or CP092641_1_4712 or CP092641_1_4715.
Subsystem: L-glutamate degradation X

- H2O + NAD + L-Glutamate <=> H+ + NADH + 2-Oxoglutarate + NH3 in the cytosol. L-Glutamate:NAD+ oxidoreductase (deaminating) (EC 1.4.1.3), encoded by CP092641_1_4712 or CP092641_1_4715.
Subsystem: ethene biosynthesis IV (engineered)

- H2O + NAD + L-Glutamate <=> H+ + NADH + 2-Oxoglutarate + NH3 in the cytosol. L-Glutamate:NAD+ oxidoreductase (deaminating) (EC 1.4.1.3), encoded by CP092641_1_4712 or CP092641_1_4715.
- 2 NADH + 2 Oxidizedferredoxin + Crotonyl-CoA => 2 NAD + Butyryl-CoA + 2 Reducedferredoxin in the cytosol. Butyryl-CoA dehydrogenase (Etf complex) (EC 1.3.1.109), encoded by CP092641_1_4548.
Subsystem: L-glutamate degradation XI (reductive Stickland reaction)

- H2O + NADP + L-Glutamate <=> H+ + NADPH + 2-Oxoglutarate + NH3 in the cytosol. L-Glutamate:NADP+ oxidoreductase (deaminating) (EC 1.4.1.3, 1.4.1.4), encoded by ((CP092641_1_2217 or CP092641_1_3259) and CP092641_1_3260) or CP092641_1_4712 or CP092641_1_4715.
Subsystem: L-glutamate biosynthesis III

- 2-Oxoglutarate + L-Alanine <=> Pyruvate + L-Glutamate in the cytosol. L-Alanine:2-oxoglutarate aminotransferase (EC 2.6.1.2), no gene assigned.
Subsystem: L-alanine biosynthesis II

- 2-Oxoglutarate + L-Alanine <=> Pyruvate + L-Glutamate in the cytosol. L-Alanine:2-oxoglutarate aminotransferase (EC 2.6.1.2), no gene assigned.
- CO2 + H+ + Acetyl-CoA + 2 Reducedferredoxin <=> Pyruvate + CoA + 2 Oxidizedferredoxin in the cytosol. pyruvate ferredoxin oxidoreductase (EC 1.2.7.1), no gene assigned.
Subsystem: PWY-8189

- H2O + NADP + 2,5-Dioxopentanoate <=> 2 H+ + NADPH + 2-Oxoglutarate in the cytosol. 2,5-dioxopentanoate:NADP+ 5-oxidoreductase (EC 1.2.1.3), no gene assigned.
Subsystem: trans-4-hydroxy-L-proline degradation II

- H2O + NADP + 2,5-Dioxopentanoate <=> 2 H+ + NADPH + 2-Oxoglutarate in the cytosol. 2,5-dioxopentanoate:NADP+ 5-oxidoreductase (EC 1.2.1.3), no gene assigned.
- L-Arabinonate => H2O + 2-Dehydro-3-deoxy-L-pentonate in the cytosol. L-Arabinonate hydro-lyase (EC 4.2.1.25), encoded by CP092641_1_4828.
Subsystem: L-arabinose degradation III

- H2O + NADP + 2,5-Dioxopentanoate <=> 2 H+ + NADPH + 2-Oxoglutarate in the cytosol. 2,5-dioxopentanoate:NADP+ 5-oxidoreductase (EC 1.2.1.3), no gene assigned.
Subsystem: D-galacturonate degradation II

- H2O + NADP + 2,5-Dioxopentanoate <=> 2 H+ + NADPH + 2-Oxoglutarate in the cytosol. 2,5-dioxopentanoate:NADP+ 5-oxidoreductase (EC 1.2.1.3), no gene assigned.
- D-Mucic acid => H2O + 5-Dehydro-4-deoxy-D-glucarate in the cytosol. galactarate hydro-lyase (5-dehydro-4-deoxy-D-glucarate-forming) (EC 4.2.1.42), encoded by CP092641_1_3195.
Subsystem: D-galactarate degradation II

- H2O + NADP + 2,5-Dioxopentanoate <=> 2 H+ + NADPH + 2-Oxoglutarate in the cytosol. 2,5-dioxopentanoate:NADP+ 5-oxidoreductase (EC 1.2.1.3), no gene assigned.
Subsystem: D-glucarate degradation II

- H2O + NADP + 2,5-Dioxopentanoate <=> 2 H+ + NADPH + 2-Oxoglutarate in the cytosol. 2,5-dioxopentanoate:NADP+ 5-oxidoreductase (EC 1.2.1.3), no gene assigned.
Subsystem: D-glucuronate degradation II

- H2O + NADP + 2,5-Dioxopentanoate <=> 2 H+ + NADPH + 2-Oxoglutarate in the cytosol. 2,5-dioxopentanoate:NADP+ 5-oxidoreductase (EC 1.2.1.3), no gene assigned.
Subsystem: L-lyxonate degradation

- H2O + NADP + 2,5-Dioxopentanoate <=> 2 H+ + NADPH + 2-Oxoglutarate in the cytosol. 2,5-dioxopentanoate:NADP+ 5-oxidoreductase (EC 1.2.1.3), no gene assigned.
Subsystem: D-xylose degradation V

- H+ + CoA + Homocitrate <=> H2O + 2-Oxoglutarate + Acetyl-CoA in the cytosol. acetyl-CoA:2-oxoglutarate C-acetyltransferase (thioester-hydrolysing, carboxymethyl forming) (EC 2.3.3.14), encoded by CP092641_1_4605.
Subsystem: coenzyme B biosynthesis

- H+ + CoA + Homocitrate <=> H2O + 2-Oxoglutarate + Acetyl-CoA in the cytosol. acetyl-CoA:2-oxoglutarate C-acetyltransferase (thioester-hydrolysing, carboxymethyl forming) (EC 2.3.3.14), encoded by CP092641_1_4605.
Subsystem: FeMo cofactor biosynthesis

- 2 H+ + O2 + Oxalate => 2 CO2 + H2O2 in the cytosol. oxalate:oxygen oxidoreductase (EC 1.2.3.4), encoded by CP092641_1_2524 or CP092641_1_3428.
Subsystem: oxalate degradation IV

- H2O + 2 NAD + UDP-glucose <=> 3 H+ + 2 NADH + UDPglucuronate in the cytosol. UDP-glucose:NAD+ 6-oxidoreductase (EC 1.1.1.22), encoded by CP092641_1_3088 or CP092641_1_3306 or CP092641_1_3548 or CP092641_1_4074.
Subsystem: UDP-alpha-D-glucuronate biosynthesis (from UDP-glucose)

- H2O + 2 NAD + UDP-glucose <=> 3 H+ + 2 NADH + UDPglucuronate in the cytosol. UDP-glucose:NAD+ 6-oxidoreductase (EC 1.1.1.22), encoded by CP092641_1_3088 or CP092641_1_3306 or CP092641_1_3548 or CP092641_1_4074.
- UDP-N-acetylglucosamine <=> UDP-N-acetyl-D-galactosamine in the cytosol. UDP-N-acetyl-D-glucosamine 4-epimerase (EC 5.1.3.2), encoded by CP092641_1_3090 or CP092641_1_3334.
Subsystem: teichuronic acid biosynthesis (B. subtilis 168)

- ATP + Acetate <=> ADP + Acetylphosphate in the cytosol. ATP:acetate phosphotransferase (EC 2.7.2.1), encoded by CP092641_1_1580 or CP092641_1_3420.
- ATP + Propionate <=> ADP + Propionyl phosphate in the cytosol. ATP:propanoate phosphotransferase (EC 2.7.2.15, 2.7.2.1), encoded by CP092641_1_1580 or CP092641_1_3420.
Subsystem: glycine degradation (Stickland reaction)

- Glyoxalate + L-Alanine => Pyruvate + Glycine in the cytosol. L-Alanine:glyoxylate aminotransferase (EC 2.6.1.44), encoded by CP092641_1_1652 or CP092641_1_274 or CP092641_1_4176.
Subsystem: glycine biosynthesis III

- H2O + NAD + L-Alanine => Pyruvate + H+ + NADH + NH3 in the cytosol. L-Alanine:NAD+ oxidoreductase (deaminating) (EC 1.4.1.1), encoded by CP092641_1_4289.
Subsystem: L-alanine degradation IV

- ATP + CoA + Succinate <=> ADP + Phosphate + Succinyl-CoA in the cytosol. Succinate:CoA ligase (ADP-forming) (EC 6.2.1.5), encoded by CP092641_1_3506 and CP092641_1_3507.
- H+ + ATP + CoA + Itaconate <=> ADP + Phosphate + Itaconyl-CoA in the cytosol. Itaconate:CoA ligase (ADP-forming) (EC 6.2.1.5), encoded by CP092641_1_3506 and CP092641_1_3507.
Subsystem: adipate biosynthesis

- ATP + CoA + Succinate <=> ADP + Phosphate + Succinyl-CoA in the cytosol. Succinate:CoA ligase (ADP-forming) (EC 6.2.1.5), encoded by CP092641_1_3506 and CP092641_1_3507.
- H+ + ATP + CoA + Itaconate <=> ADP + Phosphate + Itaconyl-CoA in the cytosol. Itaconate:CoA ligase (ADP-forming) (EC 6.2.1.5), encoded by CP092641_1_3506 and CP092641_1_3507.
Subsystem: adipate degradation

- H2O + UDP-N-acetylglucosamine => UDP + N-Acetyl-D-mannosamine in the cytosol. UDP-N-acetyl-D-glucosamine 2-epimerase (EC 5.1.3.14), encoded by CP092641_1_3308.
Subsystem: CMP-N-acetylneuraminate biosynthesis II (bacteria)

- UDP-N-acetylglucosamine <=> UDP-N-acetyl-D-galactosamine in the cytosol. UDP-N-acetyl-D-glucosamine 4-epimerase (EC 5.1.3.2), encoded by CP092641_1_3090 or CP092641_1_3334.
Subsystem: UDP-N-acetyl-D-galactosamine biosynthesis I

- 3 H2O + GTP => 3 H+ + PPi + Formate + 2,5-Diamino-6-(5'-phosphoribosylamino)-4-pyrimidineone in the cytosol. GTP 7,8-8,9-dihydrolase (diphosphate-forming) (EC 3.5.4.25), encoded by CP092641_1_275.
- Dihydroneopterin => Glycolaldehyde + 6-hydroxymethyl dihydropterin in the cytosol. 2-amino-4-hydroxy-6-(D-erythro-1,2,3-trihydroxypropyl)-7,8-dihydropteridine glycolaldehyde-lyase (EC 4.1.2.25), no gene assigned.
Subsystem: 6-hydroxymethyl-dihydropterin diphosphate biosynthesis III (Chlamydia)

- ATP + L-Aspartate <=> ADP + 4-Phospho-L-aspartate in the cytosol. ATP:L-aspartate 4-phosphotransferase (EC 2.7.2.4), encoded by CP092641_1_262 or CP092641_1_4108.
- Phosphate + NADP + L-Aspartate4-semialdehyde <=> H+ + NADPH + 4-Phospho-L-aspartate in the cytosol. L-Aspartate-4-semialdehyde:NADP+ oxidoreductase (phosphorylating) (EC 1.2.1.11), encoded by CP092641_1_1524.
Subsystem: ectoine biosynthesis

- ATP + L-Aspartate <=> ADP + 4-Phospho-L-aspartate in the cytosol. ATP:L-aspartate 4-phosphotransferase (EC 2.7.2.4), encoded by CP092641_1_262 or CP092641_1_4108.
- Phosphate + NADP + L-Aspartate4-semialdehyde <=> H+ + NADPH + 4-Phospho-L-aspartate in the cytosol. L-Aspartate-4-semialdehyde:NADP+ oxidoreductase (phosphorylating) (EC 1.2.1.11), encoded by CP092641_1_1524.
Subsystem: spermidine biosynthesis II

- ATP + L-Aspartate <=> ADP + 4-Phospho-L-aspartate in the cytosol. ATP:L-aspartate 4-phosphotransferase (EC 2.7.2.4), encoded by CP092641_1_262 or CP092641_1_4108.
- Phosphate + NADP + L-Aspartate4-semialdehyde <=> H+ + NADPH + 4-Phospho-L-aspartate in the cytosol. L-Aspartate-4-semialdehyde:NADP+ oxidoreductase (phosphorylating) (EC 1.2.1.11), encoded by CP092641_1_1524.
Subsystem: PWY-6559-2

- ATP + L-Aspartate <=> ADP + 4-Phospho-L-aspartate in the cytosol. ATP:L-aspartate 4-phosphotransferase (EC 2.7.2.4), encoded by CP092641_1_262 or CP092641_1_4108.
- Phosphate + NADP + L-Aspartate4-semialdehyde <=> H+ + NADPH + 4-Phospho-L-aspartate in the cytosol. L-Aspartate-4-semialdehyde:NADP+ oxidoreductase (phosphorylating) (EC 1.2.1.11), encoded by CP092641_1_1524.
Subsystem: norspermidine biosynthesis

- ATP + L-Aspartate <=> ADP + 4-Phospho-L-aspartate in the cytosol. ATP:L-aspartate 4-phosphotransferase (EC 2.7.2.4), encoded by CP092641_1_262 or CP092641_1_4108.
- Phosphate + NADP + L-Aspartate4-semialdehyde <=> H+ + NADPH + 4-Phospho-L-aspartate in the cytosol. L-Aspartate-4-semialdehyde:NADP+ oxidoreductase (phosphorylating) (EC 1.2.1.11), encoded by CP092641_1_1524.
Subsystem: grixazone biosynthesis

- ATP + L-Aspartate <=> ADP + 4-Phospho-L-aspartate in the cytosol. ATP:L-aspartate 4-phosphotransferase (EC 2.7.2.4), encoded by CP092641_1_262 or CP092641_1_4108.
- Phosphate + NADP + L-Aspartate4-semialdehyde <=> H+ + NADPH + 4-Phospho-L-aspartate in the cytosol. L-Aspartate-4-semialdehyde:NADP+ oxidoreductase (phosphorylating) (EC 1.2.1.11), encoded by CP092641_1_1524.
Subsystem: L-methionine biosynthesis IV

- ATP + L-Aspartate <=> ADP + 4-Phospho-L-aspartate in the cytosol. ATP:L-aspartate 4-phosphotransferase (EC 2.7.2.4), encoded by CP092641_1_262 or CP092641_1_4108.
- Phosphate + NADP + L-Aspartate4-semialdehyde <=> H+ + NADPH + 4-Phospho-L-aspartate in the cytosol. L-Aspartate-4-semialdehyde:NADP+ oxidoreductase (phosphorylating) (EC 1.2.1.11), encoded by CP092641_1_1524.
Subsystem: platensimycin biosynthesis

- ATP + L-Aspartate <=> ADP + 4-Phospho-L-aspartate in the cytosol. ATP:L-aspartate 4-phosphotransferase (EC 2.7.2.4), encoded by CP092641_1_262 or CP092641_1_4108.
- Phosphate + NADP + L-Aspartate4-semialdehyde <=> H+ + NADPH + 4-Phospho-L-aspartate in the cytosol. L-Aspartate-4-semialdehyde:NADP+ oxidoreductase (phosphorylating) (EC 1.2.1.11), encoded by CP092641_1_1524.
Subsystem: cremeomycin biosynthesis

- ATP + NH3 + L-Aspartate => 2 H+ + AMP + PPi + L-Asparagine in the cytosol. L-Aspartate:ammonia ligase (AMP-forming) (EC 6.3.5.4), encoded by CP092641_1_3258 or CP092641_1_4878.
- H2O + ATP + L-Glutamine + L-Aspartate => 2 H+ + AMP + L-Glutamate + PPi + L-Asparagine in the cytosol. L-aspartate:L-glutamine amido-ligase (AMP-forming) (EC 6.3.5.4), encoded by CP092641_1_3258.
Subsystem: L-asparagine biosynthesis I

- ATP + NH3 + L-Aspartate => 2 H+ + AMP + PPi + L-Asparagine in the cytosol. L-Aspartate:ammonia ligase (AMP-forming) (EC 6.3.5.4), encoded by CP092641_1_3258 or CP092641_1_4878.
Subsystem: L-asparagine biosynthesis II

- H2O + L-Asparagine => NH3 + L-Aspartate in the cytosol. L-Asparagine amidohydrolase (EC 3.5.1.38, 3.5.1.1), encoded by CP092641_1_4113.
Subsystem: PWY-8402

- H+ + L-Aspartate => CO2 + beta-Alanine in the cytosol. L-aspartate 1-carboxy-lyase (beta-alanine-forming) (EC 4.1.1.15), encoded by CP092641_1_2216 or CP092641_1_428.
Subsystem: beta-alanine biosynthesis III

- L-Aspartate => NH3 + Fumarate in the cytosol. L-Aspartate ammonia-lyase (EC 4.3.1.1), encoded by CP092641_1_4113 or CP092641_1_612.
Subsystem: PWY-8419

- ATP + Sulfate <=> PPi + APS in the cytosol. ATP:sulfate adenylyltransferase (EC 2.7.7.4), encoded by CP092641_1_3123 and CP092641_1_3124.
- ATP + Selenate => H+ + PPi + Adenylylselenate in the cytosol. ATP:selenate adenylyltransferase (EC 2.7.7.4), encoded by CP092641_1_3123 and CP092641_1_3124.
Subsystem: dissimilatory sulfate reduction I (to hydrogen sufide))

- ATP + Sulfate <=> PPi + APS in the cytosol. ATP:sulfate adenylyltransferase (EC 2.7.7.4), encoded by CP092641_1_3123 and CP092641_1_3124.
- ATP + Selenate => H+ + PPi + Adenylylselenate in the cytosol. ATP:selenate adenylyltransferase (EC 2.7.7.4), encoded by CP092641_1_3123 and CP092641_1_3124.
Subsystem: sulfite oxidation III

- ATP + Sulfate <=> PPi + APS in the cytosol. ATP:sulfate adenylyltransferase (EC 2.7.7.4), encoded by CP092641_1_3123 and CP092641_1_3124.
- ATP + Selenate => H+ + PPi + Adenylylselenate in the cytosol. ATP:selenate adenylyltransferase (EC 2.7.7.4), encoded by CP092641_1_3123 and CP092641_1_3124.
Subsystem: assimilatory sulfate reduction III

- ATP + Sulfate <=> PPi + APS in the cytosol. ATP:sulfate adenylyltransferase (EC 2.7.7.4), encoded by CP092641_1_3123 and CP092641_1_3124.
- ATP + Selenate => H+ + PPi + Adenylylselenate in the cytosol. ATP:selenate adenylyltransferase (EC 2.7.7.4), encoded by CP092641_1_3123 and CP092641_1_3124.
Subsystem: selenate reduction

- ATP + Sulfate <=> PPi + APS in the cytosol. ATP:sulfate adenylyltransferase (EC 2.7.7.4), encoded by CP092641_1_3123 and CP092641_1_3124.
- ATP + Selenate => H+ + PPi + Adenylylselenate in the cytosol. ATP:selenate adenylyltransferase (EC 2.7.7.4), encoded by CP092641_1_3123 and CP092641_1_3124.
Subsystem: assimilatory sulfate reduction II

- H+ + L-Arginine => CO2 + Agmatine in the cytosol. L-arginine carboxy-lyase (agmatine-forming) (EC 4.1.1.19), encoded by CP092641_1_1277.
Subsystem: putrescine biosynthesis I

- H+ + L-Arginine => CO2 + Agmatine in the cytosol. L-arginine carboxy-lyase (agmatine-forming) (EC 4.1.1.19), encoded by CP092641_1_1277.
Subsystem: spermidine biosynthesis III

- H+ + L-Arginine => CO2 + Agmatine in the cytosol. L-arginine carboxy-lyase (agmatine-forming) (EC 4.1.1.19), encoded by CP092641_1_1277.
Subsystem: arginine dependent acid resistance

- H+ + L-Arginine => CO2 + Agmatine in the cytosol. L-arginine carboxy-lyase (agmatine-forming) (EC 4.1.1.19), encoded by CP092641_1_1277.
Subsystem: L-arginine degradation III (arginine decarboxylase/agmatinase pathway)

- Acetyl-CoA + L-Serine => CoA + O-Acetyl-L-serine in the cytosol. acetyl-CoA:L-serine O-acetyltransferase (EC 2.3.1.30), encoded by CP092641_1_1136.
Subsystem: D-cycloserine biosynthesis

- Phosphoenolpyruvate <=> 3-Phosphonopyruvate in the cytosol. Phosphoenolpyruvate 2,3-phosphonomutase (EC 5.4.2.9), encoded by CP092641_1_4460.
- 2 H+ + 3-Phosphonopyruvate => CO2 + Phosphonoacetaldehyde in the cytosol. 3-phosphonopyruvate carboxy-lyase (EC 4.1.1.82), no gene assigned.
Subsystem: fosfomycin biosynthesis

- Phosphoenolpyruvate <=> 3-Phosphonopyruvate in the cytosol. Phosphoenolpyruvate 2,3-phosphonomutase (EC 5.4.2.9), encoded by CP092641_1_4460.
- 2 H+ + 3-Phosphonopyruvate => CO2 + Phosphonoacetaldehyde in the cytosol. 3-phosphonopyruvate carboxy-lyase (EC 4.1.1.82), no gene assigned.
Subsystem: phosphinothricin tripeptide biosynthesis

- Phosphoenolpyruvate <=> 3-Phosphonopyruvate in the cytosol. Phosphoenolpyruvate 2,3-phosphonomutase (EC 5.4.2.9), encoded by CP092641_1_4460.
- 2 H+ + 3-Phosphonopyruvate => CO2 + Phosphonoacetaldehyde in the cytosol. 3-phosphonopyruvate carboxy-lyase (EC 4.1.1.82), no gene assigned.
Subsystem: dehydrophos biosynthesis

- Phosphoenolpyruvate <=> 3-Phosphonopyruvate in the cytosol. Phosphoenolpyruvate 2,3-phosphonomutase (EC 5.4.2.9), encoded by CP092641_1_4460.
Subsystem: FR-900098 and FR-33289 antibiotics biosynthesis

- Phosphoenolpyruvate <=> 3-Phosphonopyruvate in the cytosol. Phosphoenolpyruvate 2,3-phosphonomutase (EC 5.4.2.9), encoded by CP092641_1_4460.
- 2 H+ + 3-Phosphonopyruvate => CO2 + Phosphonoacetaldehyde in the cytosol. 3-phosphonopyruvate carboxy-lyase (EC 4.1.1.82), no gene assigned.
Subsystem: rhizocticin A and B biosynthesis

- Phosphoenolpyruvate <=> 3-Phosphonopyruvate in the cytosol. Phosphoenolpyruvate 2,3-phosphonomutase (EC 5.4.2.9), encoded by CP092641_1_4460.
- 2 H+ + 3-Phosphonopyruvate => CO2 + Phosphonoacetaldehyde in the cytosol. 3-phosphonopyruvate carboxy-lyase (EC 4.1.1.82), no gene assigned.
Subsystem: phosalacine biosynthesis

- Phosphoenolpyruvate <=> 3-Phosphonopyruvate in the cytosol. Phosphoenolpyruvate 2,3-phosphonomutase (EC 5.4.2.9), encoded by CP092641_1_4460.
- 2 H+ + 3-Phosphonopyruvate => CO2 + Phosphonoacetaldehyde in the cytosol. 3-phosphonopyruvate carboxy-lyase (EC 4.1.1.82), no gene assigned.
Subsystem: PWY-8067

- H2O + L-Tryptophan => Pyruvate + NH3 + indol in the cytosol. L-tryptophan indole-lyase (deaminating; pyruvate-forming) (EC 4.1.99.1), encoded by CP092641_1_4227.
- H2O + 2-iminiopropanoate => Pyruvate + NH3 in the cytosol. 2-iminopropanoate deaminase (EC 3.5.99.10), no gene assigned.
Subsystem: L-tryptophan degradation II (via pyruvate)

- 2-Oxoglutarate + L-Phenylalanine <=> L-Glutamate + Phenylpyruvate in the cytosol. L-Phenylalanine:2-oxoglutarate aminotransferase (EC 2.6.1.1, 2.6.1.57, 2.6.1.27), encoded by CP092641_1_1259 or CP092641_1_1607 or CP092641_1_274 or CP092641_1_3452.
Subsystem: L-homophenylalanine biosynthesis

- NAD + L-Lactate <=> Pyruvate + H+ + NADH in the cytosol. (S)-Lactate:NAD+ oxidoreductase (EC 1.1.1.27), encoded by CP092641_1_2366.
- NAD + 3-Mercaptolactate <=> H+ + NADH + Mercaptopyruvate in the cytosol. 3-Mercaptolactate:NAD+ oxidoreductase (EC 1.1.1.27), encoded by CP092641_1_2366.
Subsystem: pyruvate fermentation to lactate

- NAD + D-Lactate <=> Pyruvate + H+ + NADH in the cytosol. (R)-Lactate:NAD+ oxidoreductase (EC 1.1.1.28), encoded by CP092641_1_4309.
Subsystem: vancomycin resistance I

- NAD + D-Lactate <=> Pyruvate + H+ + NADH in the cytosol. (R)-Lactate:NAD+ oxidoreductase (EC 1.1.1.28), encoded by CP092641_1_4309.
Subsystem: PWY-8274

- NAD + Glycolate => H+ + Glyoxalate + NADH in the cytosol. Glycolate:NAD+ oxidoreductase (EC 1.1.1.29), encoded by CP092641_1_3937.
- NAD + Glycerate <=> H+ + NADH + Hydroxypyruvate in the cytosol. D-Glycerate:NAD+ 2-oxidoreductase (EC 1.1.1.81), encoded by CP092641_1_3937.
Subsystem: D-xylose degradation IV

- ATP + H2CO3 + Acetyl-CoA => H+ + ADP + Phosphate + Malonyl-CoA in the cytosol. Acetyl-CoA:carbon-dioxide ligase (ADP-forming) (EC 6.4.1.2), encoded by CP092641_1_4183 or CP092641_1_4184 or CP092641_1_4425 or CP092641_1_4658 or CP092641_1_4660.
Subsystem: jadomycin biosynthesis

- L-Threonine => Glycine + Acetaldehyde in the cytosol. L-threonine acetaldehyde-lyase (glycine-forming) (EC 4.1.2.48, 4.1.2.5), encoded by CP092641_1_4558.
- L-Allothreonine <=> Glycine + Acetaldehyde in the cytosol. L-Allothreonine acetaldehyde-lyase (EC 4.1.2.48, 4.1.2.5), encoded by CP092641_1_4558.
Subsystem: glycine biosynthesis IV

- L-Threonine => Glycine + Acetaldehyde in the cytosol. L-threonine acetaldehyde-lyase (glycine-forming) (EC 4.1.2.48, 4.1.2.5), encoded by CP092641_1_4558.
- L-Allothreonine <=> Glycine + Acetaldehyde in the cytosol. L-Allothreonine acetaldehyde-lyase (EC 4.1.2.48, 4.1.2.5), encoded by CP092641_1_4558.
Subsystem: L-threonine degradation IV

- L-Glutamine + D-fructose-6-phosphate <=> L-Glutamate + D-Glucosamine phosphate in the cytosol. L-glutamine:D-fructose-6-phosphate isomerase (deaminating) (EC 2.6.1.16), encoded by CP092641_1_3261.
- L-Glutamine + 6-O-phosphonato-beta-D-fructofuranose <=> L-Glutamate + D-Glucosamine phosphate in the cytosol. L-glutamine:D-fructose-6-phosphate isomerase (deaminating) (EC 2.6.1.16), encoded by CP092641_1_3261.
Subsystem: CMP-legionaminate biosynthesis I

- ATP + H2CO3 + Urea => H+ + ADP + Phosphate + Allophanate in the cytosol. Urea:carbon-dioxide ligase (ADP-forming) (EC 6.3.4.6), encoded by CP092641_1_4183.
- CO2 + H2O + ATP + Urea => 2 H+ + ADP + Phosphate + Allophanate in the cytosol. Urea carboxylase (EC 6.3.4.6), encoded by CP092641_1_4183.
Subsystem: urea degradation I

- H2O + 2 NAD + GDP-mannose <=> 3 H+ + 2 NADH + GDP-D-mannuronate in the cytosol. GDP-D-mannose:NAD+ 6-oxidoreductase (EC 1.1.1.132), encoded by CP092641_1_4074.
Subsystem: alginate biosynthesis II (bacterial)

- GDP-mannose => H2O + GDP-4-dehydro-D-rhamnose in the cytosol. GDP-mannose 4,6-hydro-lyase (GDP-4-dehydro-6-deoxy-D-mannose-forming) (EC 4.2.1.47), encoded by CP092641_1_3955.
Subsystem: GDP-D-rhamnose biosynthesis

- GDP-mannose => H2O + GDP-4-dehydro-D-rhamnose in the cytosol. GDP-mannose 4,6-hydro-lyase (GDP-4-dehydro-6-deoxy-D-mannose-forming) (EC 4.2.1.47), encoded by CP092641_1_3955.
Subsystem: GDP-6-deoxy-D-talose biosynthesis

- GDP-mannose => H2O + GDP-4-dehydro-D-rhamnose in the cytosol. GDP-mannose 4,6-hydro-lyase (GDP-4-dehydro-6-deoxy-D-mannose-forming) (EC 4.2.1.47), encoded by CP092641_1_3955.
Subsystem: GDP-D-perosamine biosynthesis